Cardiolipin Biosynthesis CL(18:2(9Z,12Z)/22:6(4Z,7Z,10Z,13Z,16Z,19Z)/22:6(4Z,7Z,10Z,13Z,16Z,19Z)/18:0) (SMP0071966, PW072982)

Organism: Mus musculus
Category: Metabolic

Description
Cardiolipin (CL) is an important component of the inner mitochondrial membrane where it constitutes about 20% of the total lipid composition. It is essential for the optimal function of numerous enzymes that are involved in mitochondrial energy metabolism (Wikipedia). Cardiolipin biosynthesis occurs mainly in the mitochondria, but there also exists an alternative synthesis route for CDP-diacylglycerol that takes place in the endoplasmic reticulum. This second route may supplement this pathway. All membrane-localized enzymes are coloured dark green in the image. First, dihydroxyacetone phosphate (or glycerone phosphate) from glycolysis is used by the cytosolic enzyme glycerol-3-phosphate dehydrogenase [NAD(+)] to synthesize sn-glycerol 3-phosphate. Second, the mitochondrial outer membrane enzyme glycerol-3-phosphate acyltransferase esterifies an acyl-group to the sn-1 position of sn-glycerol 3-phosphate to form 1-acyl-sn-glycerol 3-phosphate (lysophosphatidic acid or LPA). Third, the enzyme 1-acyl-sn-glycerol-3-phosphate acyltransferase converts LPA into phosphatidic acid (PA or 1,2-diacyl-sn-glycerol 3-phosphate) by esterifying an acyl-group to the sn-2 position of the glycerol backbone. PA is then transferred to the inner mitochondrial membrane to continue cardiolipin synthesis. Fourth, magnesium-dependent phosphatidate cytidylyltransferase catalyzes the conversion of PA into CDP-diacylglycerol. Fifth, CDP-diacylglycerol--glycerol-3-phosphate 3-phosphatidyltransferase synthesizes phosphatidylglycerophosphate (PGP). Sixth, phosphatidylglycerophosphatase and protein-tyrosine phosphatase dephosphorylates PGP to form phosphatidylglycerol (PG). Last, cardiolipin synthase catalyzes the synthesis of cardiolipin by transferring a phosphatidyl group from a second CDP-diacylglycerol to PG. It requires a divalent metal cation cofactor.

Proteins
Glycerol-3-phosphate acyltransferase 1, mitochondrial (Gpam, Q61586); Phosphatidylglycerophosphatase and protein-tyrosine phosphatase 1 (Ptpmt1, Q66GT5); CDP-diacylglycerol--glycerol-3-phosphate 3-phosphatidyltransferase, mitochondrial (Pgs1, Q8BHF7); Phosphatidate cytidylyltransferase 2 (Cds2, Q99L43); 1-acyl-sn-glycerol-3-phosphate acyltransferase epsilon (Agpat5, Q9D1E8); Cardiolipin synthase (CMP-forming) (Crls1, Q80ZM8); Glycerol-3-phosphate dehydrogenase [NAD(+)], cytoplasmic (Gpd1, P13707)

Metabolites
CDP-DG(18:2(9Z,12Z)/22:6(4Z,7Z,10Z,13Z,16Z,19Z)); CDP-DG(22:6(4Z,7Z,10Z,13Z,16Z,19Z)/18:0); CL(18:2(9Z,12Z)/22:6(4Z,7Z,10Z,13Z,16Z,19Z)/22:6(4Z,7Z,10Z,13Z,16Z,19Z)/18:0); Coenzyme A; Cytidine monophosphate; Cytidine triphosphate; Dihydroxyacetone phosphate; Docosahexaenoyl-CoA; Glycerol 3-phosphate; Hydrogen Ion; LPA(18:2(9Z,12Z)/0:0); Linoleoyl-CoA; NAD; NADH; PA(18:2(9Z,12Z)/22:6(4Z,7Z,10Z,13Z,16Z,19Z)); PG(18:2(9Z,12Z)/22:6(4Z,7Z,10Z,13Z,16Z,19Z)); PGP(18:2(9Z,12Z)/22:6(4Z,7Z,10Z,13Z,16Z,19Z)); Phosphate; Pyrophosphate; Water

Reactions and transport
1. NADH + Dihydroxyacetone phosphate + Hydrogen Ion => NAD + Glycerol 3-phosphate; enzyme: Glycerol-3-phosphate dehydrogenase [NAD(+)], cytoplasmic (Gpd1)
2. Linoleoyl-CoA + Glycerol 3-phosphate => Coenzyme A + LPA(18:2(9Z,12Z)/0:0); enzyme: Glycerol-3-phosphate acyltransferase 1, mitochondrial (Gpam)
3. Docosahexaenoyl-CoA + LPA(18:2(9Z,12Z)/0:0) => Coenzyme A + PA(18:2(9Z,12Z)/22:6(4Z,7Z,10Z,13Z,16Z,19Z)); enzyme: 1-acyl-sn-glycerol-3-phosphate acyltransferase epsilon (Agpat5)
4. Transport: PA(18:2(9Z,12Z)/22:6(4Z,7Z,10Z,13Z,16Z,19Z)) [Mitochondrial Outer Membrane] => PA(18:2(9Z,12Z)/22:6(4Z,7Z,10Z,13Z,16Z,19Z)) [Mitochondrial Inner Membrane]
5. Cytidine triphosphate + PA(18:2(9Z,12Z)/22:6(4Z,7Z,10Z,13Z,16Z,19Z)) => CDP-DG(18:2(9Z,12Z)/22:6(4Z,7Z,10Z,13Z,16Z,19Z)) + Pyrophosphate; enzyme: Phosphatidate cytidylyltransferase 2 (Cds2); EC 2.7.7.41
6. CDP-DG(18:2(9Z,12Z)/22:6(4Z,7Z,10Z,13Z,16Z,19Z)) + Glycerol 3-phosphate => Cytidine monophosphate + PGP(18:2(9Z,12Z)/22:6(4Z,7Z,10Z,13Z,16Z,19Z)); enzyme: CDP-diacylglycerol--glycerol-3-phosphate 3-phosphatidyltransferase, mitochondrial (Pgs1); EC 2.7.8.5
7. Water + PGP(18:2(9Z,12Z)/22:6(4Z,7Z,10Z,13Z,16Z,19Z)) => PG(18:2(9Z,12Z)/22:6(4Z,7Z,10Z,13Z,16Z,19Z)) + Phosphate; enzyme: Phosphatidylglycerophosphatase and protein-tyrosine phosphatase 1 (Ptpmt1)
8. PG(18:2(9Z,12Z)/22:6(4Z,7Z,10Z,13Z,16Z,19Z)) + CDP-DG(22:6(4Z,7Z,10Z,13Z,16Z,19Z)/18:0) => Cytidine monophosphate + CL(18:2(9Z,12Z)/22:6(4Z,7Z,10Z,13Z,16Z,19Z)/22:6(4Z,7Z,10Z,13Z,16Z,19Z)/18:0); enzyme: Cardiolipin synthase (CMP-forming) (Crls1)

Linked pathways
Glycolysis via Dihydroxyacetone phosphate